SRR9205720.asm1 (Gibbons-Lab/2021_microbiome_course_data): Terpenoid backbone biosynthesis
Organism: an organism or community that the file does not name
3 reactions and 3 genes.
The model file names no subsystems; reactions are grouped by the subsystem or pathway that their identifiers have in BiGG, VMH, KEGG or MetaCyc, so a group may be only a fragment of its pathway.

1. Geranylgeranyltranstransferase, EC 2.5.1.81
   Geranylgeranyl diphosphate + Isopentenyl diphosphate => All trans Pentaprenyl diphosphate + Diphosphate  (cytosol)
   Genes: k141_34_124 or k141_78_10
   Rhea 25694, 25695; KEGG R07475; MetaNetX MNXR100137

2. Trans pentaprenyltranstransferase, EC 2.5.1.-
   Isopentenyl diphosphate + All trans Pentaprenyl diphosphate => All trans Hexaprenyl diphosphate + Diphosphate  (cytosol)
   Genes: k141_78_10
   Rhea 22632, 22633; KEGG R05613; MetaNetX MNXR103150

3. 2C-methyl-D-erythritol 2,4 cyclodiphosphate dehydratase
   2-C-methyl-D-erythritol 2,4-cyclodiphosphate + NADPH => 1-hydroxy-2-methyl-2-(E)-butenyl 4-diphosphate + H2O + NADP+  (cytosol)
   Genes: k141_107_78
   MetaNetX MNXR101451